A KEGG organism pathway
Organism: Bucephala clangula (common goldeneye) (Eukaryotes > Animals > Birds > Anseriformes)
The steps and any description are KEGG's general ones. This genome's genes are matched to them by orthology.
Only part of this genome's gene assignments is listed here. (part 6 of 6)

Further reactions:
Arachidonate <=> Phosphatidylcholine. Phosphatidylcholine + H2O <=> 1-Acyl-sn-glycero-3-phosphocholine + Arachidonate (R01317, EC 3.1.1.4). Catalysed by secretory phospholipase A2: LOC308442165, PLA2G12A, PLA2G12B, PLA2G10, PLA2G3, PLA2G1B, LOC308451820, LOC308451821, LOC308451858; phospholipase B1, membrane-associated: PLB1; cytosolic phospholipase A2: LOC308444195, PLA2G4F, LOC308444293, LOC308444294, LOC308444346, LOC308444347, LOC308444348, LOC308445049, PLA2G4A.
Arachidonate <=> 14,15-EET. Arachidonate + Oxygen + NADPH + H+ <=> 14,15-EET + NADP+ + H2O (R07048, EC 1.14.14.1). Catalysed by cytochrome P450 family 2 subfamily J: LOC308446489 (308446489), LOC308446803 (308446803).
Arachidonate <=> 11,12-EET. Arachidonate + Oxygen + NADPH + H+ <=> 11,12-EET + NADP+ + H2O (R07050, EC 1.14.14.1). Catalysed by cytochrome P450 family 2 subfamily J: LOC308446489, LOC308446803.
Arachidonate <=> 8,9-EET. Arachidonate + Oxygen + NADPH + H+ <=> 8,9-EET + NADP+ + H2O (R07051, EC 1.14.14.1). Catalysed by cytochrome P450 family 2 subfamily J: LOC308446489, LOC308446803.
Arachidonate <=> 5,6-EET. Arachidonate + Oxygen + NADPH + H+ <=> 5,6-EET + NADP+ + H2O (R07052, EC 1.14.14.1). Catalysed by cytochrome P450 family 2 subfamily J: LOC308446489, LOC308446803.
Prostaglandin D2 <=> Prostaglandin H2. Prostaglandin H2 <=> Prostaglandin D2 (R02266, EC 5.3.99.2). Catalysed by prostaglandin-H2 D-isomerase / glutathione transferase: HPGDS.
Thromboxane A2 <=> Prostaglandin H2. Prostaglandin H2 <=> Thromboxane A2 (R02268, EC 5.3.99.5). Catalysed by thromboxane-A synthase: TBXAS1 (308442487).
Nicotinamide-beta-riboside <=> Nicotinamide D-ribonucleotide. Nicotinamide D-ribonucleotide + H2O <=> Nicotinamide-beta-riboside + Orthophosphate (R02323, EC 3.1.3.5). Catalysed by 5'-nucleotidase: LOC308444462, NT5C2, NT5M, NT5C1A, LOC308453737, LOC308457246.
Nicotinamide D-ribonucleotide <=> NAD+. NAD+ + H2O <=> AMP + Nicotinamide D-ribonucleotide (R00103, EC 3.6.1.22, 3.6.1.9). Catalysed by ectonucleotide pyrophosphatase/phosphodiesterase family member 1/3: ENPP3, ENPP1; NAD+ diphosphatase: NUDT13, NUDT12.
Nicotinamide D-ribonucleotide <=> NAD+. ATP + Nicotinamide D-ribonucleotide <=> Diphosphate + NAD+ (R00137, EC 2.7.7.1, 2.7.7.18). Catalysed by nicotinamide mononucleotide adenylyltransferase: NMNAT2, NMNAT3, NMNAT1.
Bilirubin <=> Biliverdin. Bilirubin + NAD+ <=> Biliverdin + NADH + H+ (R02391, EC 1.3.1.24). Catalysed by biliverdin reductase: BLVRA (308443576).
Bilirubin <=> Biliverdin. Bilirubin + NADP+ <=> Biliverdin + NADPH + H+ (R02393, EC 1.3.1.24). Catalysed by biliverdin reductase: BLVRA.
Deoxycytidine <=> Deoxyuridine. Deoxycytidine + H2O <=> Deoxyuridine + Ammonia (R02485, EC 3.5.4.5). Catalysed by cytidine deaminase: CDA.
Deoxyuridine <=> dUMP. ATP + Deoxyuridine <=> ADP + dUMP (R02099, EC 2.7.1.21). Catalysed by thymidine kinase: TK2, TK1.
Deoxyuridine <=> dUMP. dUMP + H2O <=> Deoxyuridine + Orthophosphate (R02102, EC 3.1.3.5, 3.1.3.89). Catalysed by 5'-nucleotidase: LOC308444462, NT5C2, NT5M, NT5C1A, LOC308453737, LOC308457246; 5'-deoxynucleotidase: HDDC2.
Deoxyuridine <=> Uracil. Deoxyuridine + Orthophosphate <=> Uracil + 2-Deoxy-D-ribose 1-phosphate (R02484, EC 2.4.2.3, 2.4.2.4). Catalysed by uridine phosphorylase: UPP1, UPP2; thymidine phosphorylase: TYMP.
(R)-Lactaldehyde <=> Methylglyoxal. (R)-Lactaldehyde + NAD+ <=> Methylglyoxal + NADH + H+ (R02527, EC 1.1.1.79). Catalysed by glyoxylate/hydroxypyruvate reductase: GRHPR.
N-Trimethyl-2-aminoethylphosphonate <=> CMP-N-trimethyl-2-aminoethylphosphonate. CTP + N-Trimethyl-2-aminoethylphosphonate <=> Diphosphate + CMP-N-trimethyl-2-aminoethylphosphonate (R02590, EC 2.7.7.15). Catalysed by choline-phosphate cytidylyltransferase: PCYT1B, PCYT1A.
beta-D-Fructose 2,6-bisphosphate <=> beta-D-Fructose 6-phosphate. beta-D-Fructose 2,6-bisphosphate + H2O <=> beta-D-Fructose 6-phosphate + Orthophosphate (R02731, EC 3.1.3.46). Catalysed by 6-phosphofructo-2-kinase / fructose-2,6-biphosphatase 3: PFKFB3 (308442439).
Pantetheine <=> Pantothenate. Pantetheine + H2O <=> Pantothenate + Cysteamine (R02973, EC 3.5.1.92). Catalysed by pantetheine hydrolase: LOC308451467 (308451467), LOC308456819 (308456819), LOC308456820 (308456820).
Leukotriene B4 <=> Leukotriene A4. Leukotriene A4 + H2O <=> Leukotriene B4 (R03057, EC 3.3.2.6). Catalysed by leukotriene-A4 hydrolase: LTA4H (308442110).
Leukotriene A4 <=> 5(S)-HPETE. 5(S)-HPETE <=> Leukotriene A4 + H2O (R03058, EC 1.13.11.34). Catalysed by arachidonate 5-lipoxygenase: ALOX5 (308445811).
5(S)-HPETE <=> Arachidonate. Arachidonate + Oxygen <=> 5(S)-HPETE (R01595, EC 1.13.11.34). Catalysed by arachidonate 5-lipoxygenase: ALOX5.
3-Mercaptolactate <=> Mercaptopyruvate. 3-Mercaptolactate + NAD+ <=> Mercaptopyruvate + NADH + H+ (R03104, EC 1.1.1.27). Catalysed by L-lactate dehydrogenase: LDHB, LOC308444492.
4-Trimethylammoniobutanal <=> 4-Trimethylammoniobutanoate. 4-Trimethylammoniobutanal + NAD+ + H2O <=> 4-Trimethylammoniobutanoate + NADH + H+ (R03283, EC 1.2.1.3, 1.2.1.47). Catalysed by aldehyde dehydrogenase family 9 member A1: ALDH9A1.
Pseudouridine <=> Pseudouridine 5'-phosphate. ATP + Pseudouridine <=> ADP + Pseudouridine 5'-phosphate (R03315, EC 2.7.1.83). Catalysed by pseudouridylate synthase / pseudouridine kinase: LOC308441763.
Protein lysine <=> Procollagen 5-hydroxy-L-lysine. Protein lysine + 2-Oxoglutarate + Oxygen <=> Procollagen 5-hydroxy-L-lysine + Succinate + CO2 (R03376, EC 1.14.11.4). Catalysed by procollagen-lysine,2-oxoglutarate 5-dioxygenase 2: PLOD2 (308447031).
Procollagen 5-hydroxy-L-lysine <=> 5-(D-Galactosyloxy)-L-lysine-procollagen. UDP-alpha-D-galactose + Procollagen 5-hydroxy-L-lysine <=> UDP + 5-(D-Galactosyloxy)-L-lysine-procollagen (R03380, EC 2.4.1.50). Catalysed by collagen beta-1,O-galactosyltransferase: COLGALT2 (308446603).
1-(1-Alkenyl)-sn-glycero-3-phosphoethanolamine <=> sn-Glycero-3-phosphoethanolamine. 1-(1-Alkenyl)-sn-glycero-3-phosphoethanolamine + H2O <=> Aldehyde + sn-Glycero-3-phosphoethanolamine (R03415, EC 3.3.2.2). Catalysed by alkenylglycerophosphocholine hydrolase: TMEM86A (308444907).
N6,N6,N6-Trimethyl-L-lysine <=> (3S)-3-Hydroxy-N6,N6,N6-trimethyl-L-lysine. N6,N6,N6-Trimethyl-L-lysine + 2-Oxoglutarate + Oxygen <=> (3S)-3-Hydroxy-N6,N6,N6-trimethyl-L-lysine + Succinate + CO2 (R03451, EC 1.14.11.8). Catalysed by trimethyllysine dioxygenase: TMLHE (308448873).
1D-myo-Inositol 3,4,5,6-tetrakisphosphate <=> 1D-myo-Inositol 1,3,4,5,6-pentakisphosphate. ATP + 1D-myo-Inositol 3,4,5,6-tetrakisphosphate <=> ADP + 1D-myo-Inositol 1,3,4,5,6-pentakisphosphate (R03479, EC 2.7.1.134). Catalysed by inositol-1,3,4-trisphosphate 5/6-kinase / inositol-tetrakisphosphate 1-kinase: ITPK1.
Phylloquinone <=> Vitamin K1 epoxide. Phylloquinone + Oxidized dithiothreitol + H2O <=> Vitamin K1 epoxide + Dithiothreitol (R03511, EC 1.17.4.4). Catalysed by vitamin-K-epoxide reductase (warfarin-sensitive): VKORC1L1 (308451453).
Carbamate <=> Carbamoyl phosphate. ATP + Carbamate <=> ADP + Carbamoyl phosphate (R01395, EC 6.3.5.5). Catalysed by carbamoyl-phosphate synthase / aspartate carbamoyltransferase / dihydroorotase: CAD.
L-Selenocysteine <=> L-Alanine + Hydrogen selenide. L-Selenocysteine + Reduced acceptor <=> Hydrogen selenide + L-Alanine + Acceptor (R03599, EC 4.4.1.16). Catalysed by selenocysteine lyase: SCLY (308447077).
Hydrogen selenide <=> Selenophosphoric acid. ATP + Hydrogen selenide + H2O <=> AMP + Selenophosphoric acid + Orthophosphate (R03595, EC 2.7.9.3). Catalysed by selenide, water dikinase: SEPHS1 (308441693).
Selenophosphoric acid <=> L-Selenocysteinyl-tRNA(Sec). O-Phosphoseryl-tRNA(Sec) + Selenophosphoric acid + H2O <=> L-Selenocysteinyl-tRNA(Sec) + 2 Orthophosphate (R08224, EC 2.9.1.2). Catalysed by O-phospho-L-seryl-tRNASec:L-selenocysteinyl-tRNA synthase: SEPSECS (308443268).
Linoleate <=> Phosphatidylcholine. Phosphatidylcholine + H2O <=> 1-Acyl-sn-glycero-3-phosphocholine + Linoleate (R07064, EC 3.1.1.4). Catalysed by secretory phospholipase A2: LOC308442165, PLA2G12A, PLA2G12B, PLA2G10, PLA2G3, PLA2G1B, LOC308451820, LOC308451821, LOC308451858; phospholipase B1, membrane-associated: PLB1; cytosolic phospholipase A2: LOC308444195, PLA2G4F, LOC308444293, LOC308444294, LOC308444346, LOC308444347, LOC308444348, LOC308445049, PLA2G4A.
Glutaminyl-tRNA <=> L-Glutamine. ATP + L-Glutamine + tRNA(Gln) <=> AMP + Diphosphate + Glutaminyl-tRNA (R03652, EC 6.1.1.18). Catalysed by glutaminyl-tRNA synthetase: QARS1 (308447532).
L-Dopachrome <=> 5,6-Dihydroxyindole-2-carboxylate (R03673, EC 5.3.3.12). Catalysed by dopachrome tautomerase: DCT (308447695).
5,6-Dihydroxyindole-2-carboxylate <=> 5,6-Indolequinone-2-carboxylic acid. 2 5,6-Dihydroxyindole-2-carboxylate + Oxygen <=> 2 5,6-Indolequinone-2-carboxylic acid + 2 H2O (R08965, EC 1.14.18.-). Catalysed by tyrosinase-related protein 1: TYRP1 (308455096).
Aminoacetone <=> Methylglyoxal. Aminoacetone + H2O + Oxygen <=> Methylglyoxal + Ammonia + Hydrogen peroxide (R02529, EC 1.4.3.21). Catalysed by primary-amine oxidase: LOC308453074, AOC2.
Linoleoyl-CoA <=> gamma-Linolenoyl-CoA. Linoleoyl-CoA + 2 Ferrocytochrome b5 + Oxygen + 2 H+ <=> gamma-Linolenoyl-CoA + 2 Ferricytochrome b5 + 2 H2O (R03814, EC 1.14.19.3). Catalysed by acyl-CoA 6-desaturase (Delta-6 desaturase): LOC308444841 (308444841).
Tryparedoxin <=> Tryparedoxin disulfide. 2'-Deoxyribonucleoside diphosphate + Tryparedoxin disulfide + H2O <=> Ribonucleoside diphosphate + Tryparedoxin (R08363, EC 1.17.4.1). Catalysed by ribonucleoside-diphosphate reductase subunit M2: RRM2B, RRM2.
Protein lysine <=> Protein N6-methyl-L-lysine. Protein lysine + S-Adenosyl-L-methionine <=> Protein N6-methyl-L-lysine + S-Adenosyl-L-homocysteine (R03875, EC 2.1.1.354, 2.1.1.355, 2.1.1.357, 2.1.1.360, 2.1.1.364, 2.1.1.367). Catalysed by [histone H3]-lysine4 N-trimethyltransferase MLL1: KMT2A (308452245); [histone H3]-lysine4 N-trimethyltransferase MLL5: KMT2E (308442517); [histone H3]-lysine4 N-trimethyltransferase SETD1: SETD1B (308450339); [histone H3]-lysine36 N-dimethyltransferase NSD2: NSD2 (308443204); [histone H3]-lysine79 N-trimethyltransferase: DOT1L (308453402); [histone H3]-lysine4 N-methyltransferase: SETD7 (308442877); [histone H3]-lysine9 N-trimethyltransferase PRDM2: PRDM2 (308451995); [histone H3]-lysine36 N-dimethyltransferase SETMAR: LOC308447633 (308447633); [histone H3]-lysine36 N-dimethyltransferase NSD1: NSD1 (308449451); [histone H3]-lysine9 N-methyltransferase: PRDM16 (308451881).
Protein N6-methyl-L-lysine <=> Protein N6,N6-dimethyl-L-lysine. S-Adenosyl-L-methionine + Protein N6-methyl-L-lysine <=> S-Adenosyl-L-homocysteine + Protein N6,N6-dimethyl-L-lysine (R04866, EC 2.1.1.354, 2.1.1.355, 2.1.1.357, 2.1.1.360). Catalysed by [histone H3]-lysine4 N-trimethyltransferase MLL1: KMT2A; [histone H3]-lysine4 N-trimethyltransferase MLL5: KMT2E; [histone H3]-lysine4 N-trimethyltransferase SETD1: SETD1B; [histone H3]-lysine36 N-dimethyltransferase NSD2: NSD2; [histone H3]-lysine79 N-trimethyltransferase: DOT1L; [histone H3]-lysine9 N-trimethyltransferase PRDM2: PRDM2; [histone H3]-lysine36 N-dimethyltransferase SETMAR: LOC308447633; [histone H3]-lysine36 N-dimethyltransferase NSD1: NSD1.
Protein N6,N6-dimethyl-L-lysine <=> Protein N6,N6,N6-trimethyl-L-lysine. S-Adenosyl-L-methionine + Protein N6,N6-dimethyl-L-lysine <=> S-Adenosyl-L-homocysteine + Protein N6,N6,N6-trimethyl-L-lysine (R04867, EC 2.1.1.354, 2.1.1.355, 2.1.1.360). Catalysed by [histone H3]-lysine4 N-trimethyltransferase MLL1: KMT2A; [histone H3]-lysine4 N-trimethyltransferase MLL5: KMT2E; [histone H3]-lysine4 N-trimethyltransferase SETD1: SETD1B; [histone H3]-lysine36 N-dimethyltransferase NSD2: NSD2; [histone H3]-lysine79 N-trimethyltransferase: DOT1L; [histone H3]-lysine9 N-trimethyltransferase PRDM2: PRDM2; [histone H3]-lysine36 N-dimethyltransferase NSD1: NSD1.
Glutaminyl-tRNA <=> L-Glutamyl-tRNA(Gln). Glutaminyl-tRNA + L-Glutamate + Orthophosphate + ADP <=> L-Glutamyl-tRNA(Gln) + L-Glutamine + ATP + H2O (R03905, EC 6.3.5.7). Catalysed by aspartyl-tRNA(Asn)/glutamyl-tRNA(Gln) amidotransferase subunit B: GATB (308442799).
Chondroitin <=> Dermatan (R04104, EC 5.1.3.19). Catalysed by chondroitin-glucuronate 5-epimerase: DSEL (308440766), DSE (308456746).
3-Hydroxyisovaleryl-CoA <=> 3-Methylcrotonyl-CoA. 3-Hydroxyisovaleryl-CoA <=> 3-Methylcrotonyl-CoA + H2O (R04137, EC 4.2.1.17). Catalysed by enoyl-CoA hydratase: ECHS1; enoyl-CoA hydratase / 3-hydroxyacyl-CoA dehydrogenase / 3,2-trans-enoyl-CoA isomerase: EHHADH; enoyl-CoA hydratase / long-chain 3-hydroxyacyl-CoA dehydrogenase: HADHA.
2-Acyl-1-alkyl-sn-glycero-3-phosphate <=> 1-Alkyl-2-acylglycerol. 2-Acyl-1-alkyl-sn-glycero-3-phosphate + H2O <=> 1-Alkyl-2-acylglycerol + Orthophosphate (R04162, EC 3.1.3.4). Catalysed by phospholipid phosphatase: PLPP3, PLPP2, PLPP1.
alpha-D-Galactosyl-(1->4)-beta-D-galactosyl-(1->4)-beta-D-glucosyl-(1<->1)-ceramide <=> Lactosylceramide. alpha-D-Galactosyl-(1->4)-beta-D-galactosyl-(1->4)-beta-D-glucosyl-(1<->1)-ceramide + H2O <=> D-Galactose + Lactosylceramide (R03618, EC 3.2.1.22). Catalysed by alpha-galactosidase: GLA.
(2S,3S)-3-Hydroxy-2-methylbutanoyl-CoA <=> 2-Methylacetoacetyl-CoA. (2S,3S)-3-Hydroxy-2-methylbutanoyl-CoA + NAD+ <=> 2-Methylacetoacetyl-CoA + NADH + H+ (R04203, EC 1.1.1.35). Catalysed by enoyl-CoA hydratase / 3-hydroxyacyl-CoA dehydrogenase / 3,2-trans-enoyl-CoA isomerase: EHHADH.
(2S,3S)-3-Hydroxy-2-methylbutanoyl-CoA <=> 2-Methylbut-2-enoyl-CoA. (2S,3S)-3-Hydroxy-2-methylbutanoyl-CoA <=> 2-Methylbut-2-enoyl-CoA + H2O (R04204, EC 4.2.1.17). Catalysed by enoyl-CoA hydratase: ECHS1; enoyl-CoA hydratase / 3-hydroxyacyl-CoA dehydrogenase / 3,2-trans-enoyl-CoA isomerase: EHHADH; enoyl-CoA hydratase / long-chain 3-hydroxyacyl-CoA dehydrogenase: HADHA.
2-Methylbut-2-enoyl-CoA <=> (S)-2-Methylbutanoyl-CoA. (S)-2-Methylbutanoyl-CoA + Acceptor <=> 2-Methylbut-2-enoyl-CoA + Reduced acceptor (R03172, EC 1.3.8.7). Catalysed by acyl-CoA dehydrogenase: ACADM.
2-Aminoethylphosphonate <=> CMP-2-aminoethylphosphonate. CTP + 2-Aminoethylphosphonate <=> Diphosphate + CMP-2-aminoethylphosphonate (R04247, EC 2.7.7.14). Catalysed by ethanolamine-phosphate cytidylyltransferase: PCYT2.
O-1-Alk-1-enyl-2-acyl-sn-glycero-3-phosphoethanolamine <=> 2-Acyl-1-(1-alkenyl)-sn-glycero-3-phosphate. O-1-Alk-1-enyl-2-acyl-sn-glycero-3-phosphoethanolamine + H2O <=> 2-Acyl-1-(1-alkenyl)-sn-glycero-3-phosphate + Ethanolamine (R07385, EC 3.1.4.4). Catalysed by phospholipase D1/2: PLD1; phospholipase D3/4: PLD4, PLD3.
Phosphatidylinositol-3,4,5-trisphosphate <=> 1-Phosphatidyl-D-myo-inositol 4,5-bisphosphate. Phosphatidylinositol-3,4,5-trisphosphate + H2O <=> 1-Phosphatidyl-D-myo-inositol 4,5-bisphosphate + Orthophosphate (R04513, EC 3.1.3.67). Catalysed by phosphatidylinositol-3,4,5-trisphosphate 3-phosphatase and dual-specificity protein phosphatase PTEN: PTEN.
Phosphatidylinositol-3,4,5-trisphosphate <=> 1-Phosphatidyl-D-myo-inositol 4,5-bisphosphate. ATP + 1-Phosphatidyl-D-myo-inositol 4,5-bisphosphate <=> ADP + Phosphatidylinositol-3,4,5-trisphosphate (R04545, EC 2.7.1.153). Catalysed by phosphatidylinositol-4,5-bisphosphate 3-kinase catalytic subunit alpha/beta/delta: PIK3CB (308447409), PIK3CA (308447446), PIK3CD (308452034); phosphatidylinositol-4,5-bisphosphate 3-kinase catalytic subunit gamma: PIK3CG (308442386).
D-Galactosyl-N-acetyl-D-galactosaminyl-(N-acetylneuraminyl)-D-galactosyl-D-glucosylceramide <=> N-Acetyl-D-galactosaminyl-(N-acetylneuraminyl)-D-galactosyl-D-glucosylceramide. D-Galactosyl-N-acetyl-D-galactosaminyl-(N-acetylneuraminyl)-D-galactosyl-D-glucosylceramide + H2O <=> N-Acetyl-D-galactosaminyl-(N-acetylneuraminyl)-D-galactosyl-D-glucosylceramide + D-Galactose (R04633, EC 3.2.1.23). Catalysed by beta-galactosidase: GLB1.
GM3 <=> Lactosylceramide. Lactosylceramide + N-Acetylneuraminate <=> GM3 + H2O (R03491, EC 3.2.1.18). Catalysed by sialidase-2/3/4: NEU2, NEU4, NEU3.
5-Hydroxyindoleacetaldehyde <=> 5-Hydroxyindoleacetate. 5-Hydroxyindoleacetaldehyde + NAD+ + H2O <=> 5-Hydroxyindoleacetate + H+ + NADH (R04903, EC 1.2.1.3). Catalysed by aldehyde dehydrogenase family 9 member A1: ALDH9A1.
5-Hydroxyindoleacetaldehyde <=> 5-Hydroxyindoleacetate. 5-Hydroxyindoleacetaldehyde + Oxygen + H2O <=> 5-Hydroxyindoleacetate + Hydrogen peroxide (R04904, EC 1.2.3.1). Catalysed by aldehyde oxidase: AOX1.
Se-Methyl-L-selenocysteine <=> Methaneselenol. Se-Methyl-L-selenocysteine + H2O <=> Pyruvate + Ammonia + Methaneselenol (R09366, EC 4.4.1.13). Catalysed by kynurenine---oxoglutarate transaminase / cysteine-S-conjugate beta-lyase / glutamine---phenylpyruvate transaminase: KYAT3, KYAT1.
L-Selenocystathionine <=> Selenohomocysteine. L-Selenocystathionine + H2O <=> Selenohomocysteine + Ammonia + Pyruvate (R04941, EC 4.4.1.13). Catalysed by kynurenine---oxoglutarate transaminase / cysteine-S-conjugate beta-lyase / glutamine---phenylpyruvate transaminase: KYAT3, KYAT1.
D-Urobilinogen <=> Bilirubin beta-diglucuronide. Bilirubin beta-diglucuronide + 2 H2O + 3 Reduced acceptor <=> D-Urobilinogen + 2 D-Glucuronate + 3 Acceptor (R04979, EC 3.2.1.31). Catalysed by beta-glucuronidase: GUSB.
GA1 <=> GA2. GA1 + H2O <=> GA2 + D-Galactose (R05112, EC 3.2.1.23). Catalysed by beta-galactosidase: GLB1.
L-Allothreonine <=> Glycine. L-Allothreonine <=> Glycine + Acetaldehyde (R06171, EC 4.1.2.48). Catalysed by threonine aldolase: LOC308450809.
20-HETE <=> Arachidonate. Arachidonate + [Reduced NADPH---hemoprotein reductase] + Oxygen <=> 20-HETE + [Oxidized NADPH---hemoprotein reductase] + H2O (R07041, EC 1.14.14.80). Catalysed by long-chain fatty acid omega-monooxygenase: CYP2U1 (308443030).
11H-14,15-EETA <=> 15(S)-HPETE. 15(S)-HPETE <=> 11H-14,15-EETA (R07043, EC 1.14.14.1). Catalysed by cytochrome P450 family 2 subfamily J: LOC308446489, LOC308446803.
15(S)-HPETE <=> 15H-11,12-EETA (R07042, EC 1.14.14.1). Catalysed by cytochrome P450 family 2 subfamily J: LOC308446489, LOC308446803.
15H-11,12-EETA <=> 11,12,15-THETA. 15H-11,12-EETA + H2O <=> 11,12,15-THETA (R07044, EC 1.14.14.1). Catalysed by cytochrome P450 family 2 subfamily J: LOC308446489, LOC308446803.
11H-14,15-EETA <=> 11,14,15-THETA. 11H-14,15-EETA + H2O <=> 11,14,15-THETA (R07045, EC 1.14.14.1). Catalysed by cytochrome P450 family 2 subfamily J: LOC308446489, LOC308446803.
19(S)-HETE <=> Arachidonate. Arachidonate + [Reduced NADPH---hemoprotein reductase] + Oxygen <=> 19(S)-HETE + [Oxidized NADPH---hemoprotein reductase] + H2O (R07046, EC 1.14.14.1, 1.14.14.80). Catalysed by cytochrome P450 family 2 subfamily J: LOC308446489, LOC308446803; long-chain fatty acid omega-monooxygenase: CYP2U1.
9(10)-EpOME <=> Linoleate. Linoleate + Oxygen + NADPH + H+ <=> 9(10)-EpOME + NADP+ + H2O (R07055, EC 1.14.14.1). Catalysed by cytochrome P450 family 2 subfamily J: LOC308446489, LOC308446803; cytochrome P450 family 3 subfamily A: LOC308449872, LOC308449874.
12(13)-EpOME <=> Linoleate. Linoleate + Oxygen + NADPH + H+ <=> 12(13)-EpOME + NADP+ + H2O (R07056, EC 1.14.14.1). Catalysed by cytochrome P450 family 2 subfamily J: LOC308446489, LOC308446803; cytochrome P450 family 3 subfamily A: LOC308449872, LOC308449874.
1-(1-Alkenyl)-sn-glycero-3-phosphoethanolamine <=> O-1-Alk-1-enyl-2-acyl-sn-glycero-3-phosphoethanolamine. O-1-Alk-1-enyl-2-acyl-sn-glycero-3-phosphoethanolamine + H2O <=> 1-(1-Alkenyl)-sn-glycero-3-phosphoethanolamine + Carboxylate (R07379, EC 3.1.1.4). Catalysed by secretory phospholipase A2: LOC308442165, PLA2G12A, PLA2G12B, PLA2G10, PLA2G3, PLA2G1B, LOC308451820, LOC308451821, LOC308451858; phospholipase B1, membrane-associated: PLB1; cytosolic phospholipase A2: LOC308444195, PLA2G4F, LOC308444293, LOC308444294, LOC308444346, LOC308444347, LOC308444348, LOC308445049, PLA2G4A.
1-(1-Alkenyl)-sn-glycero-3-phosphoethanolamine <=> 1-(1-Alkenyl)-sn-glycerol. 1-(1-Alkenyl)-sn-glycero-3-phosphoethanolamine + H2O <=> 1-(1-Alkenyl)-sn-glycerol + Ethanolamine phosphate (R07380, EC 3.1.4.-). Catalysed by ectonucleotide pyrophosphatase/phosphodiesterase family member 6: ENPP6 (308443373).
1-(1-Alkenyl)-sn-glycero-3-phosphoethanolamine <=> 1-(1-Alkenyl)-sn-glycero-3-phosphate. 1-(1-Alkenyl)-sn-glycero-3-phosphoethanolamine + H2O <=> 1-(1-Alkenyl)-sn-glycero-3-phosphate + Ethanolamine (R07388, EC 3.1.4.39). Catalysed by ectonucleotide pyrophosphatase/phosphodiesterase family member 2: ENPP2 (308441238); lysophospholipase D: GDPD1 (308451754).
9-cis-Retinal <=> 9-cis-Retinoic acid. 9-cis-Retinal + Oxygen + H2O <=> 9-cis-Retinoic acid + Hydrogen peroxide (R08384, EC 1.2.3.1). Catalysed by aldehyde oxidase: AOX1.
9-cis-Retinal <=> 9-cis-Retinoic acid. 9-cis-Retinal + NAD+ + H2O <=> 9-cis-Retinoic acid + NADH + H+ (R08385, EC 1.2.1.36). Catalysed by retinal dehydrogenase: ALDH1A3, ALDH1A2, ALDH1A1.
Links Long-chain acyl-CoA and CoA. Long-chain acyl-CoA + H2O <=> Long-chain fatty acid + CoA (R09450, EC 3.1.2.2). Catalysed by acyl-coenzyme A thioesterase 7: ACOT7.
Phosphatidylinositol-3,4,5-trisphosphate <=> 1-Phosphatidyl-1D-myo-inositol 3,4-bisphosphate. Phosphatidylinositol-3,4,5-trisphosphate + H2O <=> 1-Phosphatidyl-1D-myo-inositol 3,4-bisphosphate + Orthophosphate (R09827, EC 3.1.3.36, 3.1.3.86). Catalysed by phosphatidylinositol-3,4,5-trisphosphate 5-phosphatase 2: INPPL1 (308441216), LOC308448703 (308448703); inositol polyphosphate 5-phosphatase INPP5E: INPP5E; synaptojanin: SYNJ1, SYNJ2.
Leukotriene C4 <=> Leukotriene D4. Leukotriene C4 + H2O <=> Leukotriene D4 + L-Glutamate (R09875, EC 3.4.19.14). Catalysed by gamma-glutamyltranspeptidase / glutathione hydrolase / leukotriene-C4 hydrolase: GGT5, GGT1.
2,3-Epoxymenaquinone <=> Menaquinone. 2,3-Epoxymenaquinone + Dithiothreitol <=> Menaquinone + Oxidized dithiothreitol + H2O (R09992, EC 1.17.4.4). Catalysed by vitamin-K-epoxide reductase (warfarin-sensitive): VKORC1L1.
N-Acetylaspartylglutamylglutamate <=> N-Acetylaspartylglutamate. N-Acetylaspartylglutamylglutamate + H2O <=> N-Acetylaspartylglutamate + L-Glutamate (R10688, EC 3.4.17.21). Catalysed by glutamate carboxypeptidase II (folate hydrolase 1): LOC308449035 (308449035).
N-Acetylaspartylglutamate <=> N-Acetyl-L-aspartate. N-Acetylaspartylglutamate + H2O <=> N-Acetyl-L-aspartate + L-Glutamate (R10687, EC 3.4.17.21). Catalysed by glutamate carboxypeptidase II (folate hydrolase 1): LOC308449035.
1-Phosphatidyl-1D-myo-inositol 3,5-bisphosphate <=> 1-Phosphatidyl-1D-myo-inositol 5-phosphate. 1-Phosphatidyl-1D-myo-inositol 3,5-bisphosphate + H2O <=> 1-Phosphatidyl-1D-myo-inositol 5-phosphate + Orthophosphate (R10928, EC 3.1.3.95). Catalysed by myotubularin-related protein 1/2: MTMR2 (308440524), MTMR1 (308448946); myotubularin-related protein 3/4: MTMR3 (308450601), MTMR4 (308451636); myotubularin-related protein 14: MTMR14 (308447500).
1-Phosphatidyl-1D-myo-inositol 5-phosphate <=> 1-Phosphatidyl-D-myo-inositol 4,5-bisphosphate. ATP + 1-Phosphatidyl-1D-myo-inositol 5-phosphate <=> ADP + 1-Phosphatidyl-D-myo-inositol 4,5-bisphosphate (R05803, EC 2.7.1.149). Catalysed by 1-phosphatidylinositol-5-phosphate 4-kinase: PIP4K2A (308443437), PIP4K2B (308453188).
(S)-2-Aminobutanoate <=> gamma-L-Glutamyl-L-2-aminobutyrate. ATP + L-Glutamate + (S)-2-Aminobutanoate <=> ADP + Orthophosphate + gamma-L-Glutamyl-L-2-aminobutyrate (R10993, EC 6.3.2.2). Catalysed by glutamate---cysteine ligase catalytic subunit: GCLC.
gamma-L-Glutamyl-L-2-aminobutyrate <=> Ophthalmate. ATP + gamma-L-Glutamyl-L-2-aminobutyrate + Glycine <=> ADP + Orthophosphate + Ophthalmate (R10994, EC 6.3.2.3). Catalysed by glutathione synthase: GSS.
1-Phosphatidyl-1D-myo-inositol 3,5-bisphosphate <=> 1-Phosphatidyl-1D-myo-inositol 3-phosphate. 1-Phosphatidyl-1D-myo-inositol 3,5-bisphosphate + H2O <=> 1-Phosphatidyl-1D-myo-inositol 3-phosphate + Orthophosphate (R12124, EC 3.1.3.-). Catalysed by phosphatidylinositol 3,5-bisphosphate 5-phosphatase: FIG4 (308440680).
Polyprenol <=> Dolichol. Dolichol + NADP+ <=> Polyprenol + NADPH + H+ (R12299, EC 1.3.1.94). Catalysed by 3-oxo-5-alpha-steroid 4-dehydrogenase 3 / polyprenol reductase: SRD5A3.
Dolichal <=> ditrans,polycis-Polyprenal. Dolichal + NADP+ <=> ditrans,polycis-Polyprenal + NADPH + H+ (R13444, EC 1.3.1.94). Catalysed by 3-oxo-5-alpha-steroid 4-dehydrogenase 3 / polyprenol reductase: SRD5A3.
C22966 <=> C22967. C22966 + H2O <=> C22967 + Unsaturated fatty acid (R13395, EC 3.1.1.-). Catalysed by post-GPI attachment to proteins factor 3: PGAP3.
(GlcN)1 (Man)3 (EtN)2 (P)2 (protein)1 (Ino-P)1 <=> (GalNAc)1 (GlcN)1 (Man)3 (EtN)2 (P)2 (protein)1 (Ino-P)1. UDP-N-acetyl-D-galactosamine + G13046 <=> UDP + G13350 (R13390). Catalysed by post-GPI attachment to proteins factor 4: PGAP4 (308455425).
Acyl-[acyl-carrier protein] + Malonyl-[acyl-carrier protein] <=> 3-Oxoacyl-[acyl-carrier protein] + CO2 + Acyl-carrier protein (R02768, EC 2.3.1.179). Catalysed by 3-oxoacyl-[acyl-carrier-protein] synthase II: OXSM.

Other genes on the map:
UQCRC2 (308449737): ubiquinol-cytochrome c reductase core subunit 2 [K00415]
UQCRH (308446722): ubiquinol-cytochrome c reductase subunit 6 [K00416]
UQCRQ (308449353): ubiquinol-cytochrome c reductase subunit 8 [K00418]
UQCR10 (308450355): ubiquinol-cytochrome c reductase subunit 9 [K00419]
SCD5 (308442994): stearoyl-CoA desaturase (Delta-9 desaturase) [K00507; EC 1.14.19.1]
SCD (308446116): stearoyl-CoA desaturase (Delta-9 desaturase) [K00507; EC 1.14.19.1]
ST6GAL2 (308443690): beta-galactoside alpha-2,6-sialyltransferase (sialyltransferase 2) [K00779; EC 2.4.3.1]
ATP4A (308454872): H+/K+-exchanging ATPase subunit alpha [K01542; EC 7.2.2.19]
ATP4B (308447669): H+/K+-exchanging ATPase subunit beta [K01543; EC 7.2.2.19]
ATP12A (308452155): non-gastric H+/K+-exchanging ATPase [K01544; EC 7.2.2.19]
GLCE (308448106): heparosan-N-sulfate-glucuronate 5-epimerase [K01793; EC 5.1.3.17]
ATP5PB (308452696): F-type H+-transporting ATPase subunit b [K02127]
ATP5ME (308454910): F-type H+-transporting ATPase subunit e [K02129]
ATP5MF (308449866): F-type H+-transporting ATPase subunit f [K02130]
ATP5F1A (308455618): F-type H+-transporting ATPase subunit alpha [K02132]
ATP5F1B (308454049): F-type H+-transporting ATPase subunit beta [K02133; EC 7.1.2.2]
ATP5F1D (308453467): F-type H+-transporting ATPase subunit delta [K02134]
ATP5F1C (308442295): F-type H+-transporting ATPase subunit gamma [K02136]
ATP5PO (308457154): F-type H+-transporting ATPase subunit O [K02137]
ATP5PD (308450866): F-type H+-transporting ATPase subunit d [K02138]
ATP5MG (308452199): F-type H+-transporting ATPase subunit g [K02140]
ATP6V1H (308441300): V-type H+-transporting ATPase subunit H [K02144]
ATP6V1B1 (308442758): V-type H+-transporting ATPase subunit B [K02147]
ATP6V1B2 (308453756): V-type H+-transporting ATPase subunit B [K02147]
ATP6V1C1 (308440795): V-type H+-transporting ATPase subunit C [K02148]
ATP6V1C2 (308456764): V-type H+-transporting ATPase subunit C [K02148]
ATP6V1D (308444861): V-type H+-transporting ATPase subunit D [K02149]
ATP6V1E1 (308442028): V-type H+-transporting ATPase subunit E [K02150]
ATP6V1G3 (308446635): V-type H+-transporting ATPase subunit G [K02152]
ATP6V1G1 (308451188): V-type H+-transporting ATPase subunit G [K02152]
ATP6V0E2 (308446390): V-type H+-transporting ATPase subunit e [K02153]
ATP6V0E1 (308449113): V-type H+-transporting ATPase subunit e [K02153]
ATP6V0A4 (308442223): V-type H+-transporting ATPase subunit a [K02154]
TCIRG1 (308444842): V-type H+-transporting ATPase subunit a [K02154]
ATP6V0A2 (308450647): V-type H+-transporting ATPase subunit a [K02154]
ATP6V0A1 (308453184): V-type H+-transporting ATPase subunit a [K02154]
COX17 (308451366): cytochrome c oxidase assembly protein subunit 17 [K02260]
COX4I1 (308448461): cytochrome c oxidase subunit 4 [K02263]
COX5A (308448179): cytochrome c oxidase subunit 5a [K02264]
COX6A1 (308450351): cytochrome c oxidase subunit 6a [K02266]
COX6B1 (308454051): cytochrome c oxidase subunit 6b [K02267]
COX6C (308441205): cytochrome c oxidase subunit 6c [K02268]
COX7A2L (308454605): cytochrome c oxidase subunit 7a [K02270]
COX7A2 (308457095): cytochrome c oxidase subunit 7a [K02270]
COX7B (308448877): cytochrome c oxidase subunit 7b [K02271]
ATP6V0B (308446981): V-type H+-transporting ATPase 21kDa proteolipid subunit [K03661]
NDUFS5 (308452370): NADH dehydrogenase (ubiquinone) Fe-S protein 5 [K03938]
NDUFV3 (308445518): NADH dehydrogenase (ubiquinone) flavoprotein 3 [K03944]
NDUFA2 (308449147): NADH dehydrogenase (ubiquinone) 1 alpha subcomplex subunit 2 [K03946]
NDUFA8 (308451235): NADH dehydrogenase (ubiquinone) 1 alpha subcomplex subunit 8 [K03952]
NDUFA9 (308450604): NADH dehydrogenase (ubiquinone) 1 alpha subcomplex subunit 9 [K03953]
NDUFAB1 (308449893): NADH dehydrogenase (ubiquinone) 1 alpha/beta subcomplex 1, acyl-carrier protein [K03955]
NDUFB2 (308442415): NADH dehydrogenase (ubiquinone) 1 beta subcomplex subunit 2 [K03958]
NDUFB3 (308445761): NADH dehydrogenase (ubiquinone) 1 beta subcomplex subunit 3 [K03959]
NDUFB5 (308447011): NADH dehydrogenase (ubiquinone) 1 beta subcomplex subunit 5 [K03961]
NDUFB8 (308446352): NADH dehydrogenase (ubiquinone) 1 beta subcomplex subunit 8 [K03964]
NDUFB10 (308449550): NADH dehydrogenase (ubiquinone) 1 beta subcomplex subunit 10 [K03966]
GPAA1 (308441201): GPI-anchor transamidase subunit GAA1 [K05289]
PIGK (308446436): GPI-anchor transamidase subunit K [K05290]
PIGS (308451657): GPI-anchor transamidase subunit S [K05291]
PIGT (308449973): GPI-anchor transamidase subunit T [K05292]
CYCS (308444044): cytochrome c [K08738]
LOC308445325 (308445325): cytochrome c [K08738]
CHST8 (308448521): carbohydrate 4-sulfotransferase 8 [K09672; EC 2.8.2.-]
NDUFA12 (308442499): NADH dehydrogenase (ubiquinone) 1 alpha subcomplex subunit 12 [K11352]
NDUFA13 (308453243): NADH dehydrogenase (ubiquinone) 1 alpha subcomplex subunit 13 [K11353]
PFKFB2 (308452832): 6-phosphofructo-2-kinase / fructose-2,6-biphosphatase 2 [K19029; EC 2.7.1.105, 3.1.3.46]

Name of this pathway: Metabolic pathways - Bucephala clangula (common goldeneye)
KEGG pathway bcla01100

Modules complete in this genome:
Thyroid hormone biosynthesis, tyrosine => triiodothyronine/thyroxine (M00043)
C10-C20 isoprenoid biosynthesis, non-plant eukaryotes (M00367)
Ubiquinone biosynthesis, eukaryotes, 4-hydroxybenzoate + polyprenyl-PP => ubiquinone (M00128)
Adenine ribonucleotide biosynthesis, IMP => ADP,ATP (M00049)
Inositol phosphate metabolism, PI=> PIP2 => Ins(1,4,5)P3 => Ins(1,3,4,5)P4 (M00130)
Inositol phosphate metabolism, Ins(1,3,4)P3 => phytate (M00132)
beta-Oxidation, acyl-CoA synthesis (M00086)
Lactosylceramide biosynthesis (M00066)
Glycosaminoglycan biosynthesis, chondroitin sulfate backbone (M00058)
Glycosaminoglycan biosynthesis, heparan sulfate backbone (M00059)
Creatine pathway (M00047)
NADH dehydrogenase (ubiquinone) Fe-S protein/flavoprotein complex, mitochondria (M00143)
Sphingosine biosynthesis (M00099)
UDP-Glc biosynthesis, Glc => UDP-Glc (M00549)
Fatty acid biosynthesis, elongation (M00083)
Fatty acid elongation in mitochondria (M00085)
beta-Oxidation (M00087)
Phosphatidylcholine (PC) biosynthesis, choline => PC (M00090)
Phosphatidylethanolamine (PE) biosynthesis, ethanolamine => PE (M00092)
Heme biosynthesis, animals and fungi, glycine => heme (M00868)
beta-Oxidation, peroxisome, tri/dihydroxycholestanoyl-CoA => choloyl/chenodeoxycholoyl-CoA (M00862)
Betaine metabolism, animals, betaine => glycine (M00974)
GPI-anchor remodeling (M00983)
UDP-GlcNAc biosynthesis, GlcNAc => UDP-GlcNAc (M01003)
GDP-Man biosynthesis, Man => GDP-Man (M01015)
GDP-Man biosynthesis, Fru-6P => GDP-Man (M01000)
C19-Steroid hormone biosynthesis, pregnenolone => testosterone => dihydrotestosterone (M00976)
